One subsystem of Model Exported from COBRA Toolbox (emilpaulitz/PCM), a genome-scale metabolic model of an organism or community that the file does not name: 8 reactions and 60 genes (part 4 of 7).

(continued) ATTul_0_CG10500 and ATTul_0_CG10670 and ATTul_0_CG10850 and ATTul_0_1G42870 and ATTul_0_1G60580 and ATTul_0_1G71310 and ATTul_0_2G14110 and ATTul_0_2G29660 and ATTul_0_2G29840 and ATTul_0_3G30210 and ATTul_0_3G45920 and ATTul_0_4G28750 and AtCg00070 and AtCg00080 and AtCg00220 and AtCg00300 and AtCg00550 and AtCg00560 and AtCg00570 and AtCg00580 and AtCg00690 and AtCg00700) or (ATTul_0_CG10090 and ATTul_0_CG10100 and ATTul_0_CG10500 and ATTul_0_CG10600 and ATTul_0_CG10850 and ATTul_0_1G42870 and ATTul_0_1G60580 and ATTul_0_1G71310 and ATTul_0_2G14110 and ATTul_0_2G29660 and ATTul_0_2G29840 and ATTul_0_3G30210 and ATTul_0_3G45920 and ATTul_0_4G28750 and AtCg00070 and AtCg00080 and AtCg00220 and AtCg00300 and AtCg00550 and AtCg00560 and AtCg00570 and AtCg00580 and AtCg00690 and AtCg00700) or (ATTul_0_CG10040 and ATTul_0_CG10090 and ATTul_0_CG10360 and ATTul_0_CG10660 and ATTul_0_CG10670 and ATTul_0_1G42870 and ATTul_0_1G60580 and ATTul_0_1G71310 and ATTul_0_2G14110 and ATTul_0_2G29660 and ATTul_0_2G29840 and ATTul_0_3G30210 and ATTul_0_3G45920 and ATTul_0_4G28750 and AtCg00070 and AtCg00080 and AtCg00220 and AtCg00300 and AtCg00550 and AtCg00560 and AtCg00570 and AtCg00580 and AtCg00690 and AtCg00700) or (ATTul_0_CG10040 and ATTul_0_CG10090 and ATTul_0_CG10360 and ATTul_0_CG10600 and ATTul_0_CG10660 and ATTul_0_1G42870 and ATTul_0_1G60580 and ATTul_0_1G71310 and ATTul_0_2G14110 and ATTul_0_2G29660 and ATTul_0_2G29840 and ATTul_0_3G30210 and ATTul_0_3G45920 and ATTul_0_4G28750 and AtCg00070 and AtCg00080 and AtCg00220 and AtCg00300 and AtCg00550 and AtCg00560 and AtCg00570 and AtCg00580 and AtCg00690 and AtCg00700) or (ATTul_0_CG10040 and ATTul_0_CG10090 and ATTul_0_CG10360 and ATTul_0_CG10590 and ATTul_0_CG10670 and ATTul_0_1G42870 and ATTul_0_1G60580 and ATTul_0_1G71310 and ATTul_0_2G14110 and ATTul_0_2G29660 and ATTul_0_2G29840 and ATTul_0_3G30210 and ATTul_0_3G45920 and ATTul_0_4G28750 and AtCg00070 and AtCg00080 and AtCg00220 and AtCg00300 and AtCg00550 and AtCg00560 and AtCg00570 and AtCg00580 and AtCg00690 and AtCg00700) or (ATTul_0_CG10040 and ATTul_0_CG10090 and ATTul_0_CG10260 and ATTul_0_CG10660 and ATTul_0_CG10670 and ATTul_0_1G42870 and ATTul_0_1G60580 and ATTul_0_1G71310 and ATTul_0_2G14110 and ATTul_0_2G29660 and ATTul_0_2G29840 and ATTul_0_3G30210 and ATTul_0_3G45920 and ATTul_0_4G28750 and AtCg00070 and AtCg00080 and AtCg00220 and AtCg00300 and AtCg00550 and AtCg00560 and AtCg00570 and AtCg00580 and AtCg00690 and AtCg00700) or (ATTul_0_CG10040 and ATTul_0_CG10090 and ATTul_0_CG10360 and ATTul_0_CG10590 and ATTul_0_CG10600 and ATTul_0_1G42870 and ATTul_0_1G60580 and ATTul_0_1G71310 and ATTul_0_2G14110 and ATTul_0_2G29660 and ATTul_0_2G29840 and ATTul_0_3G30210 and ATTul_0_3G45920 and ATTul_0_4G28750 and AtCg00070 and AtCg00080 and AtCg00220 and AtCg00300 and AtCg00550 and AtCg00560 and AtCg00570 and AtCg00580 and AtCg00690 and AtCg00700) or (ATTul_0_CG10040 and ATTul_0_CG10090 and ATTul_0_CG10360 and ATTul_0_CG10500 and ATTul_0_CG10670 and ATTul_0_1G42870 and ATTul_0_1G60580 and ATTul_0_1G71310 and ATTul_0_2G14110 and ATTul_0_2G29660 and ATTul_0_2G29840 and ATTul_0_3G30210 and ATTul_0_3G45920 and ATTul_0_4G28750 and AtCg00070 and AtCg00080 and AtCg00220 and AtCg00300 and AtCg00550 and AtCg00560 and AtCg00570 and AtCg00580 and AtCg00690 and AtCg00700) or (ATTul_0_CG10040 and ATTul_0_CG10090 and ATTul_0_CG10260 and ATTul_0_CG10600 and ATTul_0_CG10660 and ATTul_0_1G42870 and ATTul_0_1G60580 and ATTul_0_1G71310 and ATTul_0_2G14110 and ATTul_0_2G29660 and ATTul_0_2G29840 and ATTul_0_3G30210 and ATTul_0_3G45920 and ATTul_0_4G28750 and AtCg00070 and AtCg00080 and AtCg00220 and AtCg00300 and AtCg00550 and AtCg00560 and AtCg00570 and AtCg00580 and AtCg00690 and AtCg00700) or (ATTul_0_CG10040 and ATTul_0_CG10090 and ATTul_0_CG10260 and ATTul_0_CG10590 and ATTul_0_CG10670 and ATTul_0_1G42870 and ATTul_0_1G60580 and ATTul_0_1G71310 and ATTul_0_2G14110 and ATTul_0_2G29660 and ATTul_0_2G29840 and ATTul_0_3G30210 and ATTul_0_3G45920 and ATTul_0_4G28750 and AtCg00070 and AtCg00080 and AtCg00220 and AtCg00300 and AtCg00550 and AtCg00560 and AtCg00570 and AtCg00580 and AtCg00690 and AtCg00700) or (ATTul_0_CG10040 and ATTul_0_CG10090 and ATTul_0_CG10180 and ATTul_0_CG10660 and ATTul_0_CG10670 and ATTul_0_1G42870 and ATTul_0_1G60580 and ATTul_0_1G71310 and ATTul_0_2G14110 and ATTul_0_2G29660 and ATTul_0_2G29840 and ATTul_0_3G30210 and ATTul_0_3G45920 and ATTul_0_4G28750 and AtCg00070 and AtCg00080 and AtCg00220 and AtCg00300 and AtCg00550 and AtCg00560 and AtCg00570 and AtCg00580 and AtCg00690 and AtCg00700) or (ATTul_0_CG10040 and ATTul_0_CG10090 and ATTul_0_CG10360 and ATTul_0_CG10500 and ATTul_0_CG10600 and ATTul_0_1G42870 and ATTul_0_1G60580 and ATTul_0_1G71310 and ATTul_0_2G14110 and ATTul_0_2G29660 and ATTul_0_2G29840 and ATTul_0_3G30210 and ATTul_0_3G45920 and ATTul_0_4G28750 and AtCg00070 and AtCg00080 and AtCg00220 and AtCg00300 and AtCg00550 and AtCg00560 and AtCg00570 and AtCg00580 and AtCg00690 and AtCg00700) or (ATTul_0_CG10040 and ATTul_0_CG10090 and ATTul_0_CG10260 and ATTul_0_CG10590 and ATTul_0_CG10600 and ATTul_0_1G42870 and ATTul_0_1G60580 and ATTul_0_1G71310 and ATTul_0_2G14110 and ATTul_0_2G29660 and ATTul_0_2G29840 and ATTul_0_3G30210 and ATTul_0_3G45920 and ATTul_0_4G28750 and AtCg00070 and AtCg00080 and AtCg00220 and AtCg00300 and AtCg00550 and AtCg00560 and AtCg00570 and AtCg00580 and AtCg00690 and AtCg00700) or (ATTul_0_CG10040 and ATTul_0_CG10090 and ATTul_0_CG10180 and ATTul_0_CG10600 and ATTul_0_CG10660 and ATTul_0_1G42870 and ATTul_0_1G60580 and ATTul_0_1G71310 and ATTul_0_2G14110 and ATTul_0_2G29660 and ATTul_0_2G29840 and ATTul_0_3G30210 and ATTul_0_3G45920 and ATTul_0_4G28750 and AtCg00070 and AtCg00080 and AtCg00220 and AtCg00300 and AtCg00550 and AtCg00560 and AtCg00570 and AtCg00580 and AtCg00690 and AtCg00700) or (ATTul_0_CG10040 and ATTul_0_CG10090 and ATTul_0_CG10180 and ATTul_0_CG10590 and ATTul_0_CG10670 and ATTul_0_1G42870 and ATTul_0_1G60580 and ATTul_0_1G71310 and ATTul_0_2G14110 and ATTul_0_2G29660 and ATTul_0_2G29840 and ATTul_0_3G30210 and ATTul_0_3G45920 and ATTul_0_4G28750 and AtCg00070 and AtCg00080 and AtCg00220 and AtCg00300 and AtCg00550 and AtCg00560 and AtCg00570 and AtCg00580 and AtCg00690 and AtCg00700) or (ATTul_0_CG10040 and ATTul_0_CG10090 and ATTul_0_CG10260 and ATTul_0_CG10500 and ATTul_0_CG10670 and ATTul_0_1G42870 and ATTul_0_1G60580 and ATTul_0_1G71310 and ATTul_0_2G14110 and ATTul_0_2G29660 and ATTul_0_2G29840 and ATTul_0_3G30210 and ATTul_0_3G45920 and ATTul_0_4G28750 and AtCg00070 and AtCg00080 and AtCg00220 and AtCg00300 and AtCg00550 and AtCg00560 and AtCg00570 and AtCg00580 and AtCg00690 and AtCg00700) or (ATTul_0_CG10040 and ATTul_0_CG10090 and ATTul_0_CG10100 and ATTul_0_CG10660 and ATTul_0_CG10670 and ATTul_0_1G42870 and ATTul_0_1G60580 and ATTul_0_1G71310 and ATTul_0_2G14110 and ATTul_0_2G29660 and ATTul_0_2G29840 and ATTul_0_3G30210 and ATTul_0_3G45920 and ATTul_0_4G28750 and AtCg00070 and AtCg00080 and AtCg00220 and AtCg00300 and AtCg00550 and AtCg00560 and AtCg00570 and AtCg00580 and AtCg00690 and AtCg00700) or (ATTul_0_CG10040 and ATTul_0_CG10090 and ATTul_0_CG10180 and ATTul_0_CG10590 and ATTul_0_CG10600 and ATTul_0_1G42870 and ATTul_0_1G60580 and ATTul_0_1G71310 and ATTul_0_2G14110 and ATTul_0_2G29660 and ATTul_0_2G29840 and ATTul_0_3G30210 and ATTul_0_3G45920 and ATTul_0_4G28750 and AtCg00070 and AtCg00080 and AtCg00220 and AtCg00300 and AtCg00550 and AtCg00560 and AtCg00570 and AtCg00580 and AtCg00690 and AtCg00700) or (ATTul_0_CG10040 and ATTul_0_CG10090 and ATTul_0_CG10260 and ATTul_0_CG10500 and ATTul_0_CG10600 and ATTul_0_1G42870 and ATTul_0_1G60580 and ATTul_0_1G71310 and ATTul_0_2G14110 and ATTul_0_2G29660 and ATTul_0_2G29840 and ATTul_0_3G30210 and ATTul_0_3G45920 and ATTul_0_4G28750 and AtCg00070 and AtCg00080 and AtCg00220 and AtCg00300 and AtCg00550 and AtCg00560 and AtCg00570 and AtCg00580 and AtCg00690 and AtCg00700) or (ATTul_0_CG10040 and ATTul_0_CG10090 and ATTul_0_CG10100 and ATTul_0_CG10600 and ATTul_0_CG10660 and ATTul_0_1G42870 and ATTul_0_1G60580 and ATTul_0_1G71310 and ATTul_0_2G14110 and ATTul_0_2G29660 and ATTul_0_2G29840 and ATTul_0_3G30210 and ATTul_0_3G45920 and ATTul_0_4G28750 and AtCg00070 and AtCg00080 and AtCg00220 and AtCg00300 and AtCg00550 and AtCg00560 and AtCg00570 and AtCg00580 and AtCg00690 and AtCg00700) or (ATTul_0_CG10040 and ATTul_0_CG10090 and ATTul_0_CG10100 and ATTul_0_CG10590 and ATTul_0_CG10670 and ATTul_0_1G42870 and ATTul_0_1G60580 and ATTul_0_1G71310 and ATTul_0_2G14110 and ATTul_0_2G29660 and ATTul_0_2G29840 and ATTul_0_3G30210 and ATTul_0_3G45920 and ATTul_0_4G28750 and AtCg00070 and AtCg00080 and AtCg00220 and AtCg00300 and AtCg00550 and AtCg00560 and AtCg00570 and AtCg00580 and AtCg00690 and AtCg00700) or (ATTul_0_CG10040 and ATTul_0_CG10090 and ATTul_0_CG10180 and ATTul_0_CG10500 and ATTul_0_CG10670 and ATTul_0_1G42870 and ATTul_0_1G60580 and ATTul_0_1G71310 and ATTul_0_2G14110 and ATTul_0_2G29660 and ATTul_0_2G29840 and ATTul_0_3G30210 and ATTul_0_3G45920 and ATTul_0_4G28750 and AtCg00070 and AtCg00080 and AtCg00220 and AtCg00300 and AtCg00550 and AtCg00560 and AtCg00570 and AtCg00580 and AtCg00690 and AtCg00700) or (ATTul_0_CG10040 and ATTul_0_CG10090 and ATTul_0_CG10100 and ATTul_0_CG10590 and ATTul_0_CG10600 and ATTul_0_1G42870 and ATTul_0_1G60580 and ATTul_0_1G71310 and ATTul_0_2G14110 and ATTul_0_2G29660 and ATTul_0_2G29840 and ATTul_0_3G30210 and ATTul_0_3G45920 and ATTul_0_4G28750 and AtCg00070 and AtCg00080 and AtCg00220 and AtCg00300 and AtCg00550 and AtCg00560 and AtCg00570 and AtCg00580 and AtCg00690 and AtCg00700) or (ATTul_0_CG10040 and ATTul_0_CG10090 and ATTul_0_CG10180 and ATTul_0_CG10500 and ATTul_0_CG10600 and ATTul_0_1G42870 and ATTul_0_1G60580 and ATTul_0_1G71310 and ATTul_0_2G14110 and ATTul_0_2G29660 and ATTul_0_2G29840 and ATTul_0_3G30210 and ATTul_0_3G45920 and ATTul_0_4G28750 and AtCg00070 and AtCg00080 and AtCg00220 and AtCg00300 and AtCg00550 and AtCg00560 and AtCg00570 and AtCg00580 and AtCg00690 and AtCg00700) or (ATTul_0_CG10040 and ATTul_0_CG10090 and ATTul_0_CG10100 and ATTul_0_CG10500 and ATTul_0_CG10670 and ATTul_0_1G42870 and ATTul_0_1G60580 and ATTul_0_1G71310 and ATTul_0_2G14110 and ATTul_0_2G29660 and ATTul_0_2G29840 and ATTul_0_3G30210 and ATTul_0_3G45920 and ATTul_0_4G28750 and AtCg00070 and AtCg00080 and AtCg00220 and AtCg00300 and AtCg00550 and AtCg00560 and AtCg00570 and AtCg00580 and AtCg00690 and AtCg00700) or (ATTul_0_CG10040 and ATTul_0_CG10090 and ATTul_0_CG10100 and ATTul_0_CG10500 and ATTul_0_CG10600 and ATTul_0_1G42870 and ATTul_0_1G60580 and ATTul_0_1G71310 and ATTul_0_2G14110 and ATTul_0_2G29660 and ATTul_0_2G29840 and ATTul_0_3G30210 and ATTul_0_3G45920 and ATTul_0_4G28750 and AtCg00070 and AtCg00080 and AtCg00220 and AtCg00300 and AtCg00550 and AtCg00560 and AtCg00570 and AtCg00580 and AtCg00690 and AtCg00700) or (ATTul_0_CG10090 and ATTul_0_CG10360 and ATTul_0_CG10660 and ATTul_0_CG10670 and ATTul_0_CG10850 and ATTul_0_1G42870 and ATTul_0_1G60580 and ATTul_0_1G71310 and ATTul_0_2G14110 and ATTul_0_2G29660 and ATTul_0_2G29840 and ATTul_0_3G30210 and ATTul_0_3G45920 and ATTul_0_4G15100 and AtCg00070 and AtCg00080 and AtCg00220 and AtCg00300 and AtCg00550 and AtCg00560 and AtCg00570 and AtCg00580 and AtCg00690 and AtCg00700) or (ATTul_0_CG10090 and ATTul_0_CG10360 and ATTul_0_CG10600 and ATTul_0_CG10660 and ATTul_0_CG10850 and ATTul_0_1G42870 and ATTul_0_1G60580 and ATTul_0_1G71310 and ATTul_0_2G14110 and ATTul_0_2G29660 and ATTul_0_2G29840 and ATTul_0_3G30210 and ATTul_0_3G45920 and ATTul_0_4G15100 and AtCg00070 and AtCg00080 and AtCg00220 and AtCg00300 and AtCg00550 and AtCg00560 and AtCg00570 and AtCg00580 and AtCg00690 and AtCg00700) or (ATTul_0_CG10090 and ATTul_0_CG10360 and ATTul_0_CG10590 and ATTul_0_CG10670 and ATTul_0_CG10850 and ATTul_0_1G42870 and ATTul_0_1G60580 and ATTul_0_1G71310 and ATTul_0_2G14110 and ATTul_0_2G29660 and ATTul_0_2G29840 and ATTul_0_3G30210 and ATTul_0_3G45920 and ATTul_0_4G15100 and AtCg00070 and AtCg00080 and AtCg00220 and AtCg00300 and AtCg00550 and AtCg00560 and AtCg00570 and AtCg00580 and AtCg00690 and AtCg00700) or (ATTul_0_CG10090 and ATTul_0_CG10260 and ATTul_0_CG10660 and ATTul_0_CG10670 and ATTul_0_CG10850 and ATTul_0_1G42870 and ATTul_0_1G60580 and ATTul_0_1G71310 and ATTul_0_2G14110 and ATTul_0_2G29660 and ATTul_0_2G29840 and ATTul_0_3G30210 and ATTul_0_3G45920 and ATTul_0_4G15100 and AtCg00070 and AtCg00080 and AtCg00220 and AtCg00300 and AtCg00550 and AtCg00560 and AtCg00570 and AtCg00580 and AtCg00690 and AtCg00700) or (ATTul_0_CG10090 and ATTul_0_CG10360 and ATTul_0_CG10590 and ATTul_0_CG10600 and ATTul_0_CG10850 and ATTul_0_1G42870 and ATTul_0_1G60580 and ATTul_0_1G71310 and ATTul_0_2G14110 and ATTul_0_2G29660 and ATTul_0_2G29840 and ATTul_0_3G30210 and ATTul_0_3G45920 and ATTul_0_4G15100 and AtCg00070 and AtCg00080 and AtCg00220 and AtCg00300 and AtCg00550 and AtCg00560 and AtCg00570 and AtCg00580 and AtCg00690 and AtCg00700) or (ATTul_0_CG10090 and ATTul_0_CG10360 and ATTul_0_CG10500 and ATTul_0_CG10670 and ATTul_0_CG10850 and ATTul_0_1G42870 and ATTul_0_1G60580 and ATTul_0_1G71310 and ATTul_0_2G14110 and ATTul_0_2G29660 and ATTul_0_2G29840 and ATTul_0_3G30210 and ATTul_0_3G45920 and ATTul_0_4G15100 and AtCg00070 and AtCg00080 and AtCg00220 and AtCg00300 and AtCg00550 and AtCg00560 and AtCg00570 and AtCg00580 and AtCg00690 and AtCg00700) or (ATTul_0_CG10090 and ATTul_0_CG10260 and ATTul_0_CG10600 and ATTul_0_CG10660 and ATTul_0_CG10850 and ATTul_0_1G42870 and ATTul_0_1G60580 and ATTul_0_1G71310 and ATTul_0_2G14110 and ATTul_0_2G29660 and ATTul_0_2G29840 and ATTul_0_3G30210 and ATTul_0_3G45920 and ATTul_0_4G15100 and AtCg00070 and AtCg00080 and AtCg00220 and AtCg00300 and AtCg00550 and AtCg00560 and AtCg00570 and AtCg00580 and AtCg00690 and AtCg00700) or (ATTul_0_CG10090 and ATTul_0_CG10260 and ATTul_0_CG10590 and ATTul_0_CG10670 and ATTul_0_CG10850 and ATTul_0_1G42870 and ATTul_0_1G60580 and ATTul_0_1G71310 and ATTul_0_2G14110 and ATTul_0_2G29660 and ATTul_0_2G29840 and ATTul_0_3G30210 and ATTul_0_3G45920 and ATTul_0_4G15100 and AtCg00070 and AtCg00080 and AtCg00220 and AtCg00300 and AtCg00550 and AtCg00560 and AtCg00570 and AtCg00580 and AtCg00690 and AtCg00700) or (ATTul_0_CG10090 and ATTul_0_CG10180 and ATTul_0_CG10660 and ATTul_0_CG10670 and ATTul_0_CG10850 and ATTul_0_1G42870 and ATTul_0_1G60580 and ATTul_0_1G71310 and ATTul_0_2G14110 and ATTul_0_2G29660 and ATTul_0_2G29840 and ATTul_0_3G30210 and ATTul_0_3G45920 and ATTul_0_4G15100 and AtCg00070 and AtCg00080 and AtCg00220 and AtCg00300 and AtCg00550 and AtCg00560 and AtCg00570 and AtCg00580 and AtCg00690 and AtCg00700) or (ATTul_0_CG10090 and ATTul_0_CG10360 and ATTul_0_CG10500 and ATTul_0_CG10600 and ATTul_0_CG10850 and ATTul_0_1G42870 and ATTul_0_1G60580 and ATTul_0_1G71310 and ATTul_0_2G14110 and ATTul_0_2G29660 and ATTul_0_2G29840 and ATTul_0_3G30210 and ATTul_0_3G45920 and ATTul_0_4G15100 and AtCg00070 and AtCg00080 and AtCg00220 and AtCg00300 and AtCg00550 and AtCg00560 and AtCg00570 and AtCg00580 and AtCg00690 and AtCg00700) or (ATTul_0_CG10090 and ATTul_0_CG10260 and ATTul_0_CG10590 and ATTul_0_CG10600 and ATTul_0_CG10850 and ATTul_0_1G42870 and ATTul_0_1G60580 and ATTul_0_1G71310 and ATTul_0_2G14110 and ATTul_0_2G29660 and ATTul_0_2G29840 and ATTul_0_3G30210 and ATTul_0_3G45920 and ATTul_0_4G15100 and AtCg00070 and AtCg00080 and AtCg00220 and AtCg00300 and AtCg00550 and AtCg00560 and AtCg00570 and AtCg00580 and AtCg00690 and AtCg00700) or (ATTul_0_CG10090 and ATTul_0_CG10180 and ATTul_0_CG10600 and ATTul_0_CG10660 and ATTul_0_CG10850 and ATTul_0_1G42870 and ATTul_0_1G60580 and ATTul_0_1G71310 and ATTul_0_2G14110 and ATTul_0_2G29660 and ATTul_0_2G29840 and ATTul_0_3G30210 and ATTul_0_3G45920 and ATTul_0_4G15100 and AtCg00070 and AtCg00080 and AtCg00220 and AtCg00300 and AtCg00550 and AtCg00560 and AtCg00570 and AtCg00580 and AtCg00690 and AtCg00700) or (ATTul_0_CG10090 and ATTul_0_CG10180 and ATTul_0_CG10590 and ATTul_0_CG10670 and ATTul_0_CG10850 and ATTul_0_1G42870 and ATTul_0_1G60580 and ATTul_0_1G71310 and ATTul_0_2G14110 and ATTul_0_2G29660 and ATTul_0_2G29840 and ATTul_0_3G30210 and ATTul_0_3G45920 and ATTul_0_4G15100 and AtCg00070 and AtCg00080 and AtCg00220 and AtCg00300 and AtCg00550 and AtCg00560 and AtCg00570 and AtCg00580 and AtCg00690 and AtCg00700) or (ATTul_0_CG10090 and ATTul_0_CG10260 and ATTul_0_CG10500 and ATTul_0_CG10670 and ATTul_0_CG10850 and ATTul_0_1G42870 and ATTul_0_1G60580 and ATTul_0_1G71310 and ATTul_0_2G14110 and ATTul_0_2G29660 and ATTul_0_2G29840 and ATTul_0_3G30210 and ATTul_0_3G45920 and ATTul_0_4G15100 and AtCg00070 and AtCg00080 and AtCg00220 and AtCg00300 and AtCg00550 and AtCg00560 and AtCg00570 and AtCg00580 and AtCg00690 and AtCg00700) or (ATTul_0_CG10090 and ATTul_0_CG10100 and ATTul_0_CG10660 and ATTul_0_CG10670 and ATTul_0_CG10850 and ATTul_0_1G42870 and ATTul_0_1G60580 and ATTul_0_1G71310 and ATTul_0_2G14110 and ATTul_0_2G29660 and ATTul_0_2G29840 and ATTul_0_3G30210 and ATTul_0_3G45920 and ATTul_0_4G15100 and AtCg00070 and AtCg00080 and AtCg00220 and AtCg00300 and AtCg00550 and AtCg00560 and AtCg00570 and AtCg00580 and AtCg00690 and AtCg00700) or (ATTul_0_CG10090 and ATTul_0_CG10180 and ATTul_0_CG10590 and ATTul_0_CG10600 and ATTul_0_CG10850 and ATTul_0_1G42870 and ATTul_0_1G60580 and ATTul_0_1G71310 and ATTul_0_2G14110 and ATTul_0_2G29660 and ATTul_0_2G29840 and ATTul_0_3G30210 and ATTul_0_3G45920 and ATTul_0_4G15100 and AtCg00070 and AtCg00080 and AtCg00220 and AtCg00300 and AtCg00550 and AtCg00560 and AtCg00570 and AtCg00580 and AtCg00690 and AtCg00700) or (ATTul_0_CG10090 and ATTul_0_CG10260 and ATTul_0_CG10500 and ATTul_0_CG10600 and ATTul_0_CG10850 and ATTul_0_1G42870 and ATTul_0_1G60580 and ATTul_0_1G71310 and ATTul_0_2G14110 and ATTul_0_2G29660 and ATTul_0_2G29840 and ATTul_0_3G30210 and ATTul_0_3G45920 and ATTul_0_4G15100 and AtCg00070 and AtCg00080 and AtCg00220 and AtCg00300 and AtCg00550 and AtCg00560 and AtCg00570 and AtCg00580 and AtCg00690 and AtCg00700) or (ATTul_0_CG10090 and ATTul_0_CG10100 and ATTul_0_CG10600 and ATTul_0_CG10660 and ATTul_0_CG10850 and ATTul_0_1G42870 and ATTul_0_1G60580 and ATTul_0_1G71310 and ATTul_0_2G14110 and ATTul_0_2G29660 and ATTul_0_2G29840 and ATTul_0_3G30210 and ATTul_0_3G45920 and ATTul_0_4G15100 and AtCg00070 and AtCg00080 and AtCg00220 and AtCg00300 and AtCg00550 and AtCg00560 and AtCg00570 and AtCg00580 and AtCg00690 and AtCg00700) or (ATTul_0_CG10090 and ATTul_0_CG10100 and ATTul_0_CG10590 and ATTul_0_CG10670 and ATTul_0_CG10850 and ATTul_0_1G42870 and ATTul_0_1G60580 and ATTul_0_1G71310 and ATTul_0_2G14110 and ATTul_0_2G29660 and ATTul_0_2G29840 and ATTul_0_3G30210 and ATTul_0_3G45920 and ATTul_0_4G15100 and AtCg00070 and AtCg00080 and AtCg00220 and AtCg00300 and AtCg00550 and AtCg00560 and AtCg00570 and AtCg00580 and AtCg00690 and AtCg00700) or (ATTul_0_CG10090 and ATTul_0_CG10180 and ATTul_0_CG10500 and ATTul_0_CG10670 and ATTul_0_CG10850 and ATTul_0_1G42870 and ATTul_0_1G60580 and ATTul_0_1G71310 and ATTul_0_2G14110 and ATTul_0_2G29660 and ATTul_0_2G29840 and ATTul_0_3G30210 and ATTul_0_3G45920 and ATTul_0_4G15100 and AtCg00070 and AtCg00080 and AtCg00220 and AtCg00300 and AtCg00550 and AtCg00560 and AtCg00570 and AtCg00580 and AtCg00690 and AtCg00700) or (ATTul_0_CG10090 and ATTul_0_CG10100 and ATTul_0_CG10590 and ATTul_0_CG10600 and ATTul_0_CG10850 and ATTul_0_1G42870 and ATTul_0_1G60580 and ATTul_0_1G71310 and ATTul_0_2G14110 and ATTul_0_2G29660 and ATTul_0_2G29840 and ATTul_0_3G30210 and ATTul_0_3G45920 and ATTul_0_4G15100 and AtCg00070 and AtCg00080 and AtCg00220 and AtCg00300 and AtCg00550 and AtCg00560 and AtCg00570 and AtCg00580 and AtCg00690 and AtCg00700) or (ATTul_0_CG10090 and ATTul_0_CG10180 and ATTul_0_CG10500 and ATTul_0_CG10600 and ATTul_0_CG10850 and ATTul_0_1G42870 and ATTul_0_1G60580 and ATTul_0_1G71310 and ATTul_0_2G14110 and ATTul_0_2G29660 and ATTul_0_2G29840 and ATTul_0_3G30210 and ATTul_0_3G45920 and ATTul_0_4G15100 and AtCg00070 and AtCg00080 and AtCg00220 and AtCg00300 and AtCg00550 and AtCg00560 and AtCg00570 and AtCg00580 and AtCg00690 and AtCg00700) or (ATTul_0_CG10090 and ATTul_0_CG10100 and ATTul_0_CG10500 and ATTul_0_CG10670 and ATTul_0_CG10850 and ATTul_0_1G42870 and ATTul_0_1G60580 and ATTul_0_1G71310 and ATTul_0_2G14110 and ATTul_0_2G29660 and ATTul_0_2G29840 and ATTul_0_3G30210 and ATTul_0_3G45920 and ATTul_0_4G15100 and AtCg00070 and AtCg00080 and AtCg00220 and AtCg00300 and AtCg00550 and AtCg00560 and AtCg00570 and AtCg00580 and AtCg00690 and AtCg00700) or (ATTul_0_CG10090 and ATTul_0_CG10100 and ATTul_0_CG10500 and ATTul_0_CG10600 and ATTul_0_CG10850 and ATTul_0_1G42870 and ATTul_0_1G60580 and ATTul_0_1G71310 and ATTul_0_2G14110 and ATTul_0_2G29660 and ATTul_0_2G29840 and ATTul_0_3G30210 and ATTul_0_3G45920 and ATTul_0_4G15100 and AtCg00070 and AtCg00080 and AtCg00220 and AtCg00300 and AtCg00550 and AtCg00560 and AtCg00570 and AtCg00580 and AtCg00690 and AtCg00700) or (ATTul_0_CG10040 and ATTul_0_CG10090 and ATTul_0_CG10360 and ATTul_0_CG10660 and ATTul_0_CG10670 and ATTul_0_1G42870 and ATTul_0_1G60580 and ATTul_0_1G71310 and ATTul_0_2G14110 and ATTul_0_2G29660 and ATTul_0_2G29840 and ATTul_0_3G30210 and ATTul_0_3G45920 and ATTul_0_4G15100 and AtCg00070 and AtCg00080 and AtCg00220 and AtCg00300 and AtCg00550 and AtCg00560 and AtCg00570 and AtCg00580 and AtCg00690 and AtCg00700) or (ATTul_0_CG10040 and ATTul_0_CG10090 and ATTul_0_CG10360 and ATTul_0_CG10600 and ATTul_0_CG10660 and ATTul_0_1G42870 and ATTul_0_1G60580 and ATTul_0_1G71310 and ATTul_0_2G14110 and ATTul_0_2G29660 and ATTul_0_2G29840 and ATTul_0_3G30210 and ATTul_0_3G45920 and ATTul_0_4G15100 and AtCg00070 and AtCg00080 and AtCg00220 and AtCg00300 and AtCg00550 and AtCg00560 and AtCg00570 and AtCg00580 and AtCg00690 and AtCg00700) or (ATTul_0_CG10040 and ATTul_0_CG10090 and ATTul_0_CG10360 and ATTul_0_CG10590 and ATTul_0_CG10670 and ATTul_0_1G42870 and ATTul_0_1G60580 and ATTul_0_1G71310 and ATTul_0_2G14110 and ATTul_0_2G29660 and ATTul_0_2G29840 and ATTul_0_3G30210 and ATTul_0_3G45920 and ATTul_0_4G15100 and AtCg00070 and AtCg00080 and AtCg00220 and AtCg00300 and AtCg00550 and AtCg00560 and AtCg00570 and AtCg00580 and AtCg00690 and AtCg00700) or (ATTul_0_CG10040 and ATTul_0_CG10090 and ATTul_0_CG10260 and ATTul_0_CG10660 and ATTul_0_CG10670 and ATTul_0_1G42870 and ATTul_0_1G60580 and ATTul_0_1G71310 and ATTul_0_2G14110 and ATTul_0_2G29660 and ATTul_0_2G29840 and ATTul_0_3G30210 and ATTul_0_3G45920 and ATTul_0_4G15100 and AtCg00070 and AtCg00080 and AtCg00220 and AtCg00300 and AtCg00550 and AtCg00560 and AtCg00570 and AtCg00580 and AtCg00690 and AtCg00700) or (ATTul_0_CG10040 and ATTul_0_CG10090 and ATTul_0_CG10360 and ATTul_0_CG10590 and ATTul_0_CG10600 and ATTul_0_1G42870 and ATTul_0_1G60580 and ATTul_0_1G71310 and ATTul_0_2G14110 and ATTul_0_2G29660 and ATTul_0_2G29840 and ATTul_0_3G30210 and ATTul_0_3G45920 and ATTul_0_4G15100 and AtCg00070 and AtCg00080 and AtCg00220 and AtCg00300 and AtCg00550 and AtCg00560 and AtCg00570 and AtCg00580 and AtCg00690 and AtCg00700) or (ATTul_0_CG10040 and ATTul_0_CG10090 and ATTul_0_CG10360 and ATTul_0_CG10500 and ATTul_0_CG10670 and ATTul_0_1G42870 and ATTul_0_1G60580 and ATTul_0_1G71310 and ATTul_0_2G14110 and ATTul_0_2G29660 and ATTul_0_2G29840 and ATTul_0_3G30210 and ATTul_0_3G45920 and ATTul_0_4G15100 and AtCg00070 and AtCg00080 and AtCg00220 and AtCg00300 and AtCg00550 and AtCg00560 and AtCg00570 and AtCg00580 and AtCg00690 and AtCg00700) or (ATTul_0_CG10040 and ATTul_0_CG10090 and ATTul_0_CG10260 and ATTul_0_CG10600 and ATTul_0_CG10660 and ATTul_0_1G42870 and ATTul_0_1G60580 and ATTul_0_1G71310 and ATTul_0_2G14110 and ATTul_0_2G29660 and ATTul_0_2G29840 and ATTul_0_3G30210 and ATTul_0_3G45920 and ATTul_0_4G15100 and AtCg00070 and AtCg00080 and AtCg00220 and AtCg00300 and AtCg00550 and AtCg00560 and AtCg00570 and AtCg00580 and AtCg00690 and AtCg00700) or (ATTul_0_CG10040 and ATTul_0_CG10090 and ATTul_0_CG10260 and ATTul_0_CG10590 and ATTul_0_CG10670 and ATTul_0_1G42870 and ATTul_0_1G60580 and ATTul_0_1G71310 and ATTul_0_2G14110 and ATTul_0_2G29660 and ATTul_0_2G29840 and ATTul_0_3G30210 and ATTul_0_3G45920 and ATTul_0_4G15100 and AtCg00070 and AtCg00080 and AtCg00220 and AtCg00300 and AtCg00550 and AtCg00560 and AtCg00570 and AtCg00580 and AtCg00690 and AtCg00700) or (ATTul_0_CG10040 and ATTul_0_CG10090 and ATTul_0_CG10180 and ATTul_0_CG10660 and ATTul_0_CG10670 and ATTul_0_1G42870 and ATTul_0_1G60580 and ATTul_0_1G71310 and ATTul_0_2G14110 and ATTul_0_2G29660 and ATTul_0_2G29840 and ATTul_0_3G30210 and ATTul_0_3G45920 and ATTul_0_4G15100 and AtCg00070 and AtCg00080 and AtCg00220 and AtCg00300 and AtCg00550 and AtCg00560 and AtCg00570 and AtCg00580 and AtCg00690 and AtCg00700) or (ATTul_0_CG10040 and ATTul_0_CG10090 and ATTul_0_CG10360 and ATTul_0_CG10500 and ATTul_0_CG10600 and ATTul_0_1G42870 and ATTul_0_1G60580 and ATTul_0_1G71310 and ATTul_0_2G14110 and ATTul_0_2G29660 and ATTul_0_2G29840 and ATTul_0_3G30210 and ATTul_0_3G45920 and ATTul_0_4G15100 and AtCg00070 and AtCg00080 and AtCg00220 and AtCg00300 and AtCg00550 and AtCg00560 and AtCg00570 and AtCg00580 and AtCg00690 and AtCg00700) or (ATTul_0_CG10040 and ATTul_0_CG10090 and ATTul_0_CG10260 and ATTul_0_CG10590 and ATTul_0_CG10600 and ATTul_0_1G42870 and ATTul_0_1G60580 and ATTul_0_1G71310 and ATTul_0_2G14110 and ATTul_0_2G29660 and ATTul_0_2G29840 and ATTul_0_3G30210 and ATTul_0_3G45920 and ATTul_0_4G15100 and AtCg00070 and AtCg00080 and AtCg00220 and AtCg00300 and AtCg00550 and AtCg00560 and AtCg00570 and AtCg00580 and AtCg00690 and AtCg00700) or (ATTul_0_CG10040 and ATTul_0_CG10090 and ATTul_0_CG10180 and ATTul_0_CG10600 and ATTul_0_CG10660 and ATTul_0_1G42870 and ATTul_0_1G60580 and ATTul_0_1G71310 and ATTul_0_2G14110 and ATTul_0_2G29660 and ATTul_0_2G29840 and ATTul_0_3G30210 and ATTul_0_3G45920 and ATTul_0_4G15100 and AtCg00070 and AtCg00080 and AtCg00220 and AtCg00300 and AtCg00550 and AtCg00560 and AtCg00570 and AtCg00580 and AtCg00690 and AtCg00700) or (ATTul_0_CG10040 and ATTul_0_CG10090 and ATTul_0_CG10180 and ATTul_0_CG10590 and ATTul_0_CG10670 and ATTul_0_1G42870 and ATTul_0_1G60580 and ATTul_0_1G71310 and ATTul_0_2G14110 and ATTul_0_2G29660 and ATTul_0_2G29840 and ATTul_0_3G30210 and ATTul_0_3G45920 and ATTul_0_4G15100 and AtCg00070 and AtCg00080 and AtCg00220 and AtCg00300 and AtCg00550 and AtCg00560 and AtCg00570 and AtCg00580 and AtCg00690 and AtCg00700) or (ATTul_0_CG10040 and ATTul_0_CG10090 and ATTul_0_CG10260 and ATTul_0_CG10500 and ATTul_0_CG10670 and ATTul_0_1G42870 and ATTul_0_1G60580 and ATTul_0_1G71310 and ATTul_0_2G14110 and ATTul_0_2G29660 and ATTul_0_2G29840 and ATTul_0_3G30210 and ATTul_0_3G45920 and ATTul_0_4G15100 and AtCg00070 and AtCg00080 and AtCg00220 and AtCg00300 and AtCg00550 and AtCg00560 and AtCg00570 and AtCg00580 and AtCg00690 and AtCg00700) or (ATTul_0_CG10040 and ATTul_0_CG10090 and ATTul_0_CG10100 and ATTul_0_CG10660 and ATTul_0_CG10670 and ATTul_0_1G42870 and ATTul_0_1G60580 and ATTul_0_1G71310 and ATTul_0_2G14110 and ATTul_0_2G29660 and ATTul_0_2G29840 and ATTul_0_3G30210 and ATTul_0_3G45920 and ATTul_0_4G15100 and AtCg00070 and AtCg00080 and AtCg00220 and AtCg00300 and AtCg00550 and AtCg00560 and AtCg00570 and AtCg00580 and AtCg00690 and AtCg00700) or (ATTul_0_CG10040 and ATTul_0_CG10090 and ATTul_0_CG10180 and ATTul_0_CG10590 and ATTul_0_CG10600 and ATTul_0_1G42870 and ATTul_0_1G60580 and ATTul_0_1G71310 and ATTul_0_2G14110 and ATTul_0_2G29660 and ATTul_0_2G29840 and ATTul_0_3G30210 and ATTul_0_3G45920 and ATTul_0_4G15100 and AtCg00070 and AtCg00080 and AtCg00220 and AtCg00300 and AtCg00550 and AtCg00560 and AtCg00570 and AtCg00580 and AtCg00690 and AtCg00700) or (ATTul_0_CG10040 and ATTul_0_CG10090 and ATTul_0_CG10260 and ATTul_0_CG10500 and ATTul_0_CG10600 and ATTul_0_1G42870 and ATTul_0_1G60580 and ATTul_0_1G71310 and ATTul_0_2G14110 and ATTul_0_2G29660 and ATTul_0_2G29840 and ATTul_0_3G30210 and ATTul_0_3G45920 and ATTul_0_4G15100 and AtCg00070 and AtCg00080 and AtCg00220 and AtCg00300 and AtCg00550 and AtCg00560 and AtCg00570 and AtCg00580 and AtCg00690 and AtCg00700) or (ATTul_0_CG10040 and ATTul_0_CG10090 and ATTul_0_CG10100 and ATTul_0_CG10600 and ATTul_0_CG10660 and ATTul_0_1G42870 and ATTul_0_1G60580 and ATTul_0_1G71310 and ATTul_0_2G14110 and ATTul_0_2G29660 and ATTul_0_2G29840 and ATTul_0_3G30210 and ATTul_0_3G45920 and ATTul_0_4G15100 and AtCg00070 and AtCg00080 and AtCg00220 and AtCg00300 and AtCg00550 and AtCg00560 and AtCg00570 and AtCg00580 and AtCg00690 and AtCg00700) or (ATTul_0_CG10040 and ATTul_0_CG10090 and ATTul_0_CG10100 and ATTul_0_CG10590 and ATTul_0_CG10670 and ATTul_0_1G42870 and ATTul_0_1G60580 and ATTul_0_1G71310 and ATTul_0_2G14110 and ATTul_0_2G29660 and ATTul_0_2G29840 and ATTul_0_3G30210 and ATTul_0_3G45920 and ATTul_0_4G15100 and AtCg00070 and AtCg00080 and AtCg00220 and AtCg00300 and AtCg00550 and AtCg00560 and AtCg00570 and AtCg00580 and AtCg00690 and AtCg00700) or (ATTul_0_CG10040 and ATTul_0_CG10090 and ATTul_0_CG10180 and ATTul_0_CG10500 and ATTul_0_CG10670 and ATTul_0_1G42870 and ATTul_0_1G60580 and ATTul_0_1G71310 and ATTul_0_2G14110 and ATTul_0_2G29660 and ATTul_0_2G29840 and ATTul_0_3G30210 and ATTul_0_3G45920 and ATTul_0_4G15100 and AtCg00070 and AtCg00080 and AtCg00220 and AtCg00300 and AtCg00550 and AtCg00560 and AtCg00570 and AtCg00580 and AtCg00690 and AtCg00700) or (ATTul_0_CG10040 and ATTul_0_CG10090 and ATTul_0_CG10100 and ATTul_0_CG10590 and ATTul_0_CG10600 and ATTul_0_1G42870 and ATTul_0_1G60580 and ATTul_0_1G71310 and ATTul_0_2G14110 and ATTul_0_2G29660 and ATTul_0_2G29840 and ATTul_0_3G30210 and ATTul_0_3G45920 and ATTul_0_4G15100 and AtCg00070 and AtCg00080 and AtCg00220 and AtCg00300 and AtCg00550 and AtCg00560 and AtCg00570 and AtCg00580 and AtCg00690 and AtCg00700) or (ATTul_0_CG10040 and ATTul_0_CG10090 and ATTul_0_CG10180 and ATTul_0_CG10500 and ATTul_0_CG10600 and ATTul_0_1G42870 and ATTul_0_1G60580

Subsystem: Water-water cycle